Methane metabolism in an organism or community that the file does not name
Subsystem of bin5.fa_assembly.RAST.mdl (vicru93/Community-scale-metabolic-modelling-in-AD), a genome-scale metabolic model of an organism or community that the file does not name. It holds 7 reactions and 27 genes.
The model file names no subsystems; reactions are grouped by the subsystem or pathway that their identifiers have in BiGG, VMH, KEGG or MetaCyc, so a group may be only a fragment of its pathway.

1. 5-Methyl-5,6,7,8-tetrahydromethanopterin:2-mercaptoethanesulfonate 2-methyltransferas (rxn03020_c0), EC 2.1.1.86
   CoM [cytosol] + 5-Methyl-H4MPT [cytosol] + 2 Na+ [cytosol] <=> H4MPT [cytosol] + Methyl CoM [cytosol] + 2 Na+ [extracellular space]
   Genes: bin5.fa_assembly.RAST.CDS.2791_mRNA and bin5.fa_assembly.RAST.CDS.2793_mRNA and bin5.fa_assembly.RAST.CDS.2792_mRNA and bin5.fa_assembly.RAST.CDS.2794_mRNA and bin5.fa_assembly.RAST.CDS.2795_mRNA and bin5.fa_assembly.RAST.CDS.2791 and bin5.fa_assembly.RAST.CDS.2792 and bin5.fa_assembly.RAST.CDS.2793 and bin5.fa_assembly.RAST.CDS.2794 and bin5.fa_assembly.RAST.CDS.2795

2. 2-(Methylthio)ethanesulfonate:N-(7-thioheptanoyl)-3-O-phosphothreonine S-(2-sulfoethyl)thiotransferase (rxn03127_c0), EC 2.8.4.1
   Methyl CoM + HTP <=> H+ + Methane + CoM-S-S-CoB  (cytosol)
   Genes: bin5.fa_assembly.RAST.CDS.2195_mRNA and bin5.fa_assembly.RAST.CDS.2195

3. D-arabino-hex-3-ulose-6-phosphate isomerase (rxn03644_c0), EC 5.3.1.27
   D-arabino-6-Phospho-hex-3-ulose <=> D-fructose-6-phosphate  (cytosol)
   Genes: bin5.fa_assembly.RAST.CDS.2281 and bin5.fa_assembly.RAST.CDS.2281_mRNA

4. ATP:D-fructose-6-phosphate 1-phosphotransferase (rxn00545_c0), EC 2.7.1.11
   ATP + D-fructose-6-phosphate => ADP + H+ + D-fructose-1,6-bisphosphate  (cytosol)
   Genes: bin5.fa_assembly.RAST.CDS.1721_mRNA and bin5.fa_assembly.RAST.CDS.1721

5. D-Fructose-1,6-bisphosphate 1-phosphohydrolase (rxn00549_c0), EC 3.1.3.11
   H2O + D-fructose-1,6-bisphosphate => Phosphate + D-fructose-6-phosphate  (cytosol)
   Genes: (bin5.fa_assembly.RAST.CDS.2644_mRNA and bin5.fa_assembly.RAST.CDS.2644) or (bin5.fa_assembly.RAST.CDS.149_mRNA and bin5.fa_assembly.RAST.CDS.149)

6. D-fructose-1,6-bisphosphate D-glyceraldehyde-3-phosphate-lyase (glycerone-phosphate-forming) (rxn00786_c0), EC 4.1.2.13
   D-fructose-1,6-bisphosphate <=> Glycerone-phosphate + Glyceraldehyde3-phosphate  (cytosol)
   Genes: (bin5.fa_assembly.RAST.CDS.2827_mRNA and bin5.fa_assembly.RAST.CDS.2574 and bin5.fa_assembly.RAST.CDS.2574_mRNA and bin5.fa_assembly.RAST.CDS.2827 and bin5.fa_assembly.RAST.CDS.8_mRNA and bin5.fa_assembly.RAST.CDS.8) or bin5.fa_assembly.RAST.CDS.571

7. S-(hydroxymethyl)glutathione synthase (rxn04791_c0), EC 4.4.1.22
   GSH + Formaldehyde <=> S-(Hydroxymethyl)glutathione  (cytosol)

Genes: bin5.fa_assembly.RAST.CDS.1721_mRNA, bin5.fa_assembly.RAST.CDS.1721, bin5.fa_assembly.RAST.CDS.2644_mRNA, bin5.fa_assembly.RAST.CDS.2644, bin5.fa_assembly.RAST.CDS.149_mRNA, bin5.fa_assembly.RAST.CDS.149, bin5.fa_assembly.RAST.CDS.2827_mRNA, bin5.fa_assembly.RAST.CDS.2574, bin5.fa_assembly.RAST.CDS.2574_mRNA, bin5.fa_assembly.RAST.CDS.2827, bin5.fa_assembly.RAST.CDS.8_mRNA, bin5.fa_assembly.RAST.CDS.8, bin5.fa_assembly.RAST.CDS.571, bin5.fa_assembly.RAST.CDS.2195_mRNA, bin5.fa_assembly.RAST.CDS.2195, bin5.fa_assembly.RAST.CDS.2791_mRNA, bin5.fa_assembly.RAST.CDS.2793_mRNA, bin5.fa_assembly.RAST.CDS.2792_mRNA, bin5.fa_assembly.RAST.CDS.2794_mRNA, bin5.fa_assembly.RAST.CDS.2795_mRNA, bin5.fa_assembly.RAST.CDS.2791, bin5.fa_assembly.RAST.CDS.2792, bin5.fa_assembly.RAST.CDS.2793, bin5.fa_assembly.RAST.CDS.2794, bin5.fa_assembly.RAST.CDS.2795, bin5.fa_assembly.RAST.CDS.2281, bin5.fa_assembly.RAST.CDS.2281_mRNA